RA6 (SystemsBioinformatics/pub-data): Phenylpropanoid biosynthesis
Organism: Pseudomonas putida KT2440
7 reactions and 3 genes.

1. Donor:hydrogen-peroxide oxidoreductase, EC 1.11.1.7, 1.11.1.21
   Coniferyl alcohol <-> Guaiacyl lignin  (system)
   Genes: PP_3668

2. phenylacrylic acid decarboxylase, EC 4.1.1.102
   4-Coumarate -> CO2 + 4-Hydroxystyrene  (system)
   Genes: PP_0548

3. rxn02415, EC 4.1.1.102
   Caffeate -> CO2 + 3,4-Dihydroxystyrene  (system)
   Genes: PP_0548

4. Donor:hydrogen-peroxide oxidoreductase, EC 1.11.1.7, 1.11.1.21
   Sinapyl alcohol <-> Syringyl lignin  (system)
   Genes: PP_3668

5. Donor:hydrogen-peroxide oxidoreductase, EC 1.11.1.7, 1.11.1.21
   4-Coumaryl alcohol <-> p-Hydroxyphenyl lignin  (system)
   Genes: PP_3668

6. beta-D-Glucosyl-2-coumarinate glucohydrolase, EC 3.2.1.21
   H2O + cis-beta-D-Glucosyl-2-hydroxycinnamate <-> D-Glucose + cis-2-Hydroxycinnamate  (system)
   Genes: PP_1403

7. donor:hydrogen-peroxide oxidoreductase, EC 1.11.1.7, 1.11.1.21
   5-Hydroxyconiferyl alcohol -> 5-Hydroxy-guaiacyl lignin  (system)
   Genes: PP_3668